Cardiolipin Biosynthesis CL(a-13:0/i-22:0/18:2(9Z,11Z)/i-19:0)[rac] (SMP0530268, PW558912)

Organism: Mus musculus
Category: Metabolite Pathway / Metabolic
Propagated by homology from PW510808

Description
Cardiolipin (CL) is an important component of the inner mitochondrial membrane where it constitutes about 20% of the total lipid composition. It is essential for the optimal function of numerous enzymes that are involved in mitochondrial energy metabolism (Wikipedia). Cardiolipin biosynthesis occurs mainly in the mitochondria, but there also exists an alternative synthesis route for CDP-diacylglycerol that takes place in the endoplasmic reticulum. This second route may supplement this pathway. All membrane-localized enzymes are coloured dark green in the image. First, dihydroxyacetone phosphate (or glycerone phosphate) from glycolysis is used by the cytosolic enzyme glycerol-3-phosphate dehydrogenase [NAD(+)] to synthesize sn-glycerol 3-phosphate. Second, the mitochondrial outer membrane enzyme glycerol-3-phosphate acyltransferase esterifies an acyl-group to the sn-1 position of sn-glycerol 3-phosphate to form 1-acyl-sn-glycerol 3-phosphate (lysophosphatidic acid or LPA). Third, the enzyme 1-acyl-sn-glycerol-3-phosphate acyltransferase converts LPA into phosphatidic acid (PA or 1,2-diacyl-sn-glycerol 3-phosphate) by esterifying an acyl-group to the sn-2 position of the glycerol backbone. PA is then transferred to the inner mitochondrial membrane to continue cardiolipin synthesis. Fourth, magnesium-dependent phosphatidate cytidylyltransferase catalyzes the conversion of PA into CDP-diacylglycerol. Fifth, CDP-diacylglycerol--glycerol-3-phosphate 3-phosphatidyltransferase synthesizes phosphatidylglycerophosphate (PGP). Sixth, phosphatidylglycerophosphatase and protein-tyrosine phosphatase dephosphorylates PGP to form phosphatidylglycerol (PG). Last, cardiolipin synthase catalyzes the synthesis of cardiolipin by transferring a phosphatidyl group from a second CDP-diacylglycerol to PG. It requires a divalent metal cation cofactor.

Proteins
Glycerol-3-phosphate dehydrogenase [NAD(+)], cytoplasmic (Gpd1, P13707); Glycerol-3-phosphate dehydrogenase [NAD(+)], cytoplasmic (Gpd1, Q5DTS5); 1-Acyl-sn-glycerol-3-phosphate acyltransferase epsilon (Agpat5, Q9D1E8); 1-acyl-sn-glycerol-3-phosphate acyltransferase epsilon (Agpat5, Q8CGN6); Phosphatidate cytidylyltransferase 2 (Cds2, Q99L43); Phosphatidate cytidylyltransferase 2 (Cds2, Q6NSU1); CDP-diacylglycerol--glycerol-3-phosphate 3-phosphatidyltransferase, mitochondrial (Pgs1, Q8BHF7); CDP-diacylglycerol--glycerol-3-phosphate 3-phosphatidyltransferase, mitochondrial (Pgs1, Q8R4R7); Phosphatidylglycerophosphatase and protein-tyrosine phosphatase 1 (Ptpmt1, Q66GT5); Phosphatidylglycerophosphatase and protein-tyrosine phosphatase 1 (Ptpmt1, Q9D622); Glycerol-3-phosphate acyltransferase; Cardiolipin synthase

Genes in the diagram
Gpam, Crls1

Metabolites
Anteisotridecanoyl-CoA; CDP-DG(18:2(9Z,11Z)/i-19:0); CDP-DG(a-13:0/i-22:0); Coenzyme A; Cytidine monophosphate; Cytidine triphosphate; Dihydroxyacetone phosphate; Glycerol 3-phosphate; Hydrogen Ion; Isodocosanoyl-CoA; LysoPA(a-13:0/0:0); NAD; NADH; PA(a-13:0/i-22:0); PG(16:0/16:0); PGP(a-13:0/i-22:0); Phosphate; Pyrophosphate; Water

Reactions among these elements
1. Dihydroxyacetone phosphate + NADH => Glycerol 3-phosphate + NAD; enzyme: Glycerol-3-phosphate dehydrogenase [NAD(+)], cytoplasmic (Gpd1)
2. Anteisotridecanoyl-CoA + Glycerol 3-phosphate => Coenzyme A + LysoPA(a-13:0/0:0); enzyme: Glycerol-3-phosphate acyltransferase
3. LysoPA(a-13:0/0:0) + Isodocosanoyl-CoA => PA(a-13:0/i-22:0) + Coenzyme A; enzyme: 1-Acyl-sn-glycerol-3-phosphate acyltransferase epsilon
4. Cytidine triphosphate + PA(a-13:0/i-22:0) => Pyrophosphate + CDP-DG(a-13:0/i-22:0); enzyme: Phosphatidate cytidylyltransferase 2
5. CDP-DG(a-13:0/i-22:0) + Glycerol 3-phosphate => PGP(a-13:0/i-22:0) + Cytidine monophosphate; enzyme: CDP-diacylglycerol--glycerol-3-phosphate 3-phosphatidyltransferase, mitochondrial

References
PMID 3027100, PMID 3755721, PMID 3015943, PMID 1721057, PMID 16682971, PMID 16141072